Lipoic acid metabolism in Alicyclobacillus acidocaldarius subsp. acidocaldarius (strain ATCC 27009 / DSM 446 / 104-1A)
Subsystem of Path2Models BMID000000140735, a genome-scale metabolic model of Alicyclobacillus acidocaldarius subsp. acidocaldarius (strain ATCC 27009 / DSM 446 / 104-1A). It holds 4 reactions and 2 genes.
The model assigns no subsystems; reactions are grouped by the KEGG pathway of their KEGG reaction, so a group may be only a fragment of its pathway. Arrows are two-way because the pipeline did not curate directions.

1. protein N6-(octanoyl)lysine:sulfur sulfurtransferase, EC 2.8.1.8
   2 5'-deoxyadenosine + 2 L-methionine zwitterion + a [lipoyl-carrier protein] N6-lipoyl-L-lysine <-> 2 S-adenosyl-L-methionine + Protein N6-(octanoyl)lysine + 2 a sulfur acceptor  (intracellular)
   Genes: Aaci_1757

2. octanoyl-[acp]:protein N6-octanoyltransferase, EC 2.3.1.181
   apoprotein + octanoyl-[acyl-carrier protein] <-> Protein N6-(octanoyl)lysine + holo-[acyl-carrier protein]  (intracellular)
   Genes: Aaci_1756

3. lipoyl-[acp]:protein N6-lipoyltransferase, EC 2.3.1.181
   holo-[acyl-carrier protein] + a [lipoyl-carrier protein] N6-lipoyl-L-lysine <-> Lipoyl-[acp] + apoprotein  (intracellular)
   Genes: Aaci_1756

4. octanoyl-[acp]:sulfur sulfurtransferase, EC 2.8.1.8
   2 5'-deoxyadenosine + 2 L-methionine zwitterion + Lipoyl-[acp] <-> 2 S-adenosyl-L-methionine + 2 a sulfur acceptor + octanoyl-[acyl-carrier protein]  (intracellular)
   Genes: Aaci_1757

Genes: Aaci_1757, Aaci_1756